Pathway: Sulfur cycle - Malania oleifera
KEGG pathway mof01320
Organism: Malania oleifera (Eukaryotes > Plants > Eudicots > Ximeniaceae)
Genes are placed on KEGG's reference pathway by orthology. The organism may not use every step.
Class: Pathway map

Sulfur is one of the six most common chemical elements CHNOPS that constitute living organisms. This map shows a biogeochemical cycle of sulfur compounds and how different microorganisms are responsible for chemical transformations under different environments including atmospheric, hydrospheric and lithospheric environments. Details of chemical reactions and responsible enzymes are shown in map00920 for Sulfur metabolism. Here chemical transformations are represented by KEGG modules, including sulfur reduction from elemental sulfur to hydrogen sulfide by sulfur-reducing bacteria and archaea, sulfide oxidation from hydrogen sulfide to elemental sulfur by sulfur-oxidizing phototrophs, sulfur oxidataion from thiosulfate to sulfate by sulfur-oxidizing chemotrophs, dissimilatory sulfate reduction by sulfate-reducing bacteria and archaea, and assimilatory sulfate reduction by both prokaryotes and eukaryotes excluding animals.

Assimilatory sulfate reduction, plants, sulfate => H2S (module M00987, complete in this genome):
1) Sulfate => Adenylyl sulfate. ATP + Sulfate <=> Diphosphate + Adenylyl sulfate (R00529, EC 2.7.7.4). Catalysed by 3'-phosphoadenosine 5'-phosphosulfate synthase: 131150412, 131161397.
2) Adenylyl sulfate => Sulfite. AMP + Sulfite + Glutathione disulfide <=> Adenylyl sulfate + 2 Glutathione (R05717, EC 1.8.4.9). Catalysed by adenylyl-sulfate reductase (glutathione): 131152778, 131154487.
3) Sulfite => Hydrogen sulfide. Hydrogen sulfide + 6 Oxidized ferredoxin + 3 H2O <=> Sulfite + 6 Reduced ferredoxin + 6 H+ (R00859, EC 1.8.7.1). Catalysed by sulfite reductase (ferredoxin): 131147842.

Further reactions:
Adenylyl sulfate => 3'-Phosphoadenylyl sulfate. ATP + Adenylyl sulfate <=> ADP + 3'-Phosphoadenylyl sulfate (R00509, EC 2.7.1.25). Catalysed by adenylylsulfate kinase: 131165669, 131167866; 3'-phosphoadenosine 5'-phosphosulfate synthase: 131150412, 131161397.
Hydrogen sulfide => L-Cysteine. O-Acetyl-L-serine + Hydrogen sulfide <=> L-Cysteine + Acetate (R00897, EC 2.5.1.47). Catalysed by cysteine synthase: 131150500, 131150501, 131152602, 131153192, 131165060; L-3-cyanoalanine synthase/ cysteine synthase: 131166866.

Modules complete in this genome:
Cysteine biosynthesis, serine => cysteine (M00021)
Assimilatory sulfate reduction, plants, sulfate => H2S (M00987)
